Propanoate metabolism in Cutibacterium acnes 266
Subsystem of 909952.3 (emmamglass/PATHGENN), a genome-scale metabolic model of Cutibacterium acnes 266. It holds 6 reactions and 12 genes.
The model file names no subsystems; reactions are grouped by the subsystem or pathway that their identifiers have in BiGG, VMH, KEGG or MetaCyc, so a group may be only a fragment of its pathway.
Gene identifiers with a prefix, such as pac:PPA2006, appear to be sequence matches in KEGG and can belong to other species.

1. Malonyl-Coa:Pyruvate Carboxytransferase, EC 2.1.3.1
   Malonyl-CoA + Pyruvate <-> Acetyl-CoA + Oxaloacetate  (cytosol)
   Genes: pac:PPA2006 or pac:PPA2005 or pak:HMPREF0675_5073 or pac:PPA2007

2. (S)-2-Methyl-3-oxopropanoyl-CoA:pyruvate carboxyltransferase, EC 2.1.3.1
   Pyruvate + D-methylmalonyl-CoA <-> Oxaloacetate + Propionyl-CoA  (cytosol)
   Genes: pak:HMPREF0675_5073

3. PTAALT-RXN, EC 2.3.1.-, 2.3.1.222, 2.3.1.8
   Propionyl-CoA + Phosphate <-> Propionyl phosphate + CoA  (cytosol)
   Genes: alb:AEB_P3089

4. Propionyladenylate:Coa Propionyltransferase, EC 6.2.1.1, 6.2.1.17
   CoA + Propionyladenylate <-> AMP + H+ + Propionyl-CoA  (cytosol)
   Genes: msv:Mesil_1587 or pra:PALO_06515 or acij:JS278_01937 or paw:PAZ_c09470

5. 2-Hydroxybutyrate:NAD+ oxidoreductase, EC 1.1.1.27
   2-Hydroxybutyrate + NAD <-> NADH + H+ + 2-Oxobutyrate  (cytosol)
   Genes: pac:PPA1952 or pak:HMPREF0675_3945 or pac:PPA0012

6. ATP:propanoate adenyltransferase, EC 6.2.1.1, 6.2.1.17
   Propionate + ATP -> Propionyladenylate + PPi  (cytosol)
   Genes: msv:Mesil_1587 or pra:PALO_06515 or acij:JS278_01937 or paw:PAZ_c09470

Genes: pac:PPA2006, pac:PPA2005, pak:HMPREF0675_5073, pac:PPA2007, pac:PPA1952, pak:HMPREF0675_3945, pac:PPA0012, alb:AEB_P3089, msv:Mesil_1587, pra:PALO_06515, acij:JS278_01937, paw:PAZ_c09470